Inorganic Ion Transport and Metabolism in Achromobacter xylosoxidans
Subsystem of Achromobacter xylosoxidans DC32_G1318 (cristalzucsd/Achromobacter_xylosoxidans), a genome-scale metabolic model of Achromobacter xylosoxidans. It holds 78 reactions and 52 genes.
The model file names no subsystems; reactions are grouped by the subsystem or pathway that their identifiers have in BiGG, VMH, KEGG or MetaCyc, so a group may be only a fragment of its pathway.

- 2 O2 + Hydrogen sulfide -> 2 H+ + Sulfate in the cytoplasm. Hydrogen sulfide oxidation, no gene assigned.
- O2 [periplasm] <-> O2 [cytoplasm]. O2 transport via diffusion (periplasm), spontaneous (no gene).
- O2 + Isethionic acid + Reduced FMN -> H+ + Sulfite + H2O + FMN + Glycolaldehyde in the cytoplasm. FMNH2-dependent monooxygenase (EC 1.14.14.5), encoded by fig|85698.284.peg.5755.
- ATP [cytoplasm] + H2O [cytoplasm] + Fe-enterobactin [periplasm] -> H+ [cytoplasm] + ADP [cytoplasm] + Phosphate [cytoplasm] + Fe-enterobactin [cytoplasm]. Fe-enterobactin transport via ABC system (periplasm) (EC 3.6.3.34), encoded by (fig|85698.284.peg.1125 and fig|85698.284.peg.2581 and fig|85698.284.peg.2580) or fig|85698.284.peg.2579.
- NADPH + 2 Fe-enterobactin -> H+ + 2 Fe2+ + NADP+ + 2 Enterochelin in the cytoplasm. Fe-enterobactin reduction via nadph, encoded by fig|85698.284.peg.529.
- H+ [periplasm] + Fe2+ [cytoplasm] -> Fe2+ [periplasm] + H+ [cytoplasm]. Iron (Fe+2) transport out via proton antiport (periplasm), encoded by fig|85698.284.peg.2791.
- 4 Fe2+ + 4 H+ + O2 -> 2 H2O + 4 Iron (Fe3+) in the periplasm. Ferroxidase (EC 1.16.3.1), encoded by fig|85698.284.peg.5940.
- ATP [cytoplasm] + H2O [cytoplasm] + Iron (Fe3+) [periplasm] -> H+ [cytoplasm] + ADP [cytoplasm] + Phosphate [cytoplasm] + Iron (Fe3+) [cytoplasm]. Iron (III) transport via ABC system (periplasm to cytoplasm) (EC 3.6.3.30), no gene assigned.
- Fe2+ [periplasm] + H+ [periplasm] -> H+ [cytoplasm] + Fe2+ [cytoplasm]. Iron (II) transport in via proton symport (periplasm), encoded by fig|85698.284.peg.3317.
- Fe2+ [periplasm] -> Fe2+ [cytoplasm]. Iron (+2) transport in via permease (no H+), encoded by fig|85698.284.peg.711.
- ATP [cytoplasm] + Ferrichrome [periplasm] + H2O [cytoplasm] -> H+ [cytoplasm] + ADP [cytoplasm] + Phosphate [cytoplasm] + Ferrichrome [cytoplasm]. Ferrichrome transport via ABC system (periplasm) (EC 3.6.3.34), encoded by fig|85698.284.peg.1125 and fig|85698.284.peg.2581 and fig|85698.284.peg.2580.
- ATP [cytoplasm] + H2O [cytoplasm] + Fe(III)dicitrate [periplasm] -> H+ [cytoplasm] + ADP [cytoplasm] + Phosphate [cytoplasm] + Iron (Fe3+) [cytoplasm] + 2 Citrate [cytoplasm]. Iron transport from ferric-dicitrate via ABC system (periplasm), encoded by fig|85698.284.peg.2581 and fig|85698.284.peg.1125.
- O2 + Reduced FMN + Ethanesulfonate -> H+ + Sulfite + H2O + FMN + Acetaldehyde in the cytoplasm. FMNH2-dependent monooxygenase (ethanesulfonate), encoded by fig|85698.284.peg.5755.
- O2 + Butanesulfonate + Reduced FMN -> Butanal + H+ + Sulfite + H2O + FMN in the cytoplasm. FMNH2-dependent monooxygenase (butanesulfonate) (EC 1.14.14.5), encoded by fig|85698.284.peg.5755.
- H+ [periplasm] + Enterochelin [periplasm] -> H+ [cytoplasm] + Enterochelin [extracellular]. Enterochelin transport (secretion periplasm), encoded by fig|85698.284.peg.5597.
- Iron (Fe3+) + Enterochelin -> Fe-enterobactin in the extracellular. Enterobactin Fe(III) binding (spontaneous), spontaneous (no gene).
- O2 + Sulfoacetate + Reduced FMN -> H+ + Sulfite + Glyoxylate + H2O + FMN in the cytoplasm. FMNH2-dependent monooxygenase (sulfoacetate), encoded by fig|85698.284.peg.5755.
- Hydrogen cyanide + Thiosulfate -> Thiocyanate + H+ + Sulfite in the periplasm. Cyanide sulfurtransferase (periplasmic) (EC 2.8.1.1), encoded by fig|85698.284.peg.4357 or fig|85698.284.peg.2605.
- ATP [cytoplasm] + H2O [cytoplasm] + Cu+ [cytoplasm] -> H+ [cytoplasm] + ADP [cytoplasm] + Phosphate [cytoplasm] + Cu+ [periplasm]. Copper (Cu +1) ABC transporter (periplasm) (EC 3.6.3.54), encoded by fig|85698.284.peg.2228.
- Mercury charged 2 [cytoplasm] + ATP [cytoplasm] + H2O [cytoplasm] -> H+ [cytoplasm] + ADP [cytoplasm] + Phosphate [cytoplasm] + Mercury charged 2 [periplasm]. Mercury (Hg+2) ABC transporter (periplasm), encoded by fig|85698.284.peg.2228.
- Nitric oxide [periplasm] <-> Nitric oxide [cytoplasm]. NO transport (diffusion), spontaneous (no gene).
- Nitrous oxide [periplasm] <-> Nitrous oxide [cytoplasm]. Nitrious oxide transport (diffusion), spontaneous (no gene).
- Ferrichrome minus Fe(III) + Iron (Fe3+) -> Ferrichrome in the extracellular. Ferrichrome Fe(III)-loading reaction (spontaneous), spontaneous (no gene).
- Aerobactin minus Fe3 + Iron (Fe3+) -> Aerobactin in the extracellular. Aerobactin Fe-loading reaction (spontaneous), spontaneous (no gene).
- Iron (Fe3+) + Ferroxamine minus Fe(3) -> Generic ferrioxamine-Fe-III in the extracellular. Ferroxamine Fe3-loading reaction (spontaneous), spontaneous (no gene).
- Iron (Fe3+) + Fe(III)hydoxamate, unloaded -> Fe(III)hydroxamate in the extracellular. Fe(III) hydroxamate Fe-loading reaction (spontaneaous), spontaneous (no gene).
- O2 + Reduced FMN + Methanesulfonate -> H+ + Formaldehyde + Sulfite + H2O + FMN in the cytoplasm. FMNH2-dependent monooxygenase (methanesulfonate) (EC 1.14.14.34, 1.14.14.5), encoded by fig|85698.284.peg.5755.
- H+ [extracellular] + Silver [cytoplasm] -> Silver [extracellular] + H+ [cytoplasm]. Silver transport out via proton antiport, encoded by fig|85698.284.peg.215 and fig|85698.284.peg.5811 and fig|85698.284.peg.4707.
- Coprogen unloaded (no Fe(III)) + Iron (Fe3+) -> Coprogen in the extracellular. Coprogen Fe-loading reaction (spontaneaous), spontaneous (no gene).
- 2 H+ [periplasm] + Sodium [cytoplasm] -> 2 H+ [cytoplasm] + Sodium [periplasm]. Sodium proton antiporter (H:NA is 2) (periplasm), encoded by fig|85698.284.peg.278.
- Ammonium [periplasm] <-> Ammonium [cytoplasm]. Ammonia reversible transport (periplasm), encoded by fig|85698.284.peg.1634.
- Nitrate [periplasm] + Nitrite [cytoplasm] -> Nitrite [periplasm] + Nitrate [cytoplasm]. Nitrate transport in via nitrite antiport (periplasm), encoded by fig|85698.284.peg.2671 or fig|85698.284.peg.2670.
- ATP [cytoplasm] + H2O [cytoplasm] + Phosphate [periplasm] -> H+ [cytoplasm] + ADP [cytoplasm] + 2 Phosphate [cytoplasm]. Phosphate transport via ABC system (uptake, periplasm) (EC 3.6.3.27), encoded by fig|85698.284.peg.1385 and fig|85698.284.peg.1383 and fig|85698.284.peg.1384 and fig|85698.284.peg.1386.
- ATP [cytoplasm] + Tungstate [periplasm] + H2O [cytoplasm] -> H+ [cytoplasm] + ADP [cytoplasm] + Phosphate [cytoplasm] + Tungstate [cytoplasm]. Tungstate transport via ABC system (periplasm) (EC 3.6.3.55), encoded by fig|85698.284.peg.4073 and fig|85698.284.peg.4072 and fig|85698.284.peg.4071.
- ATP [cytoplasm] + Molybdate [periplasm] + H2O [cytoplasm] -> H+ [cytoplasm] + ADP [cytoplasm] + Phosphate [cytoplasm] + Molybdate [cytoplasm]. Molybdate transport via ABC system (periplasm) (EC 3.6.3.29), encoded by fig|85698.284.peg.4073 and fig|85698.284.peg.4072 and fig|85698.284.peg.4071.
- ATP [cytoplasm] + Magnesium [periplasm] + H2O [cytoplasm] -> H+ [cytoplasm] + Magnesium [cytoplasm] + ADP [cytoplasm] + Phosphate [cytoplasm]. Magnesium (Mg+2) ABC transporter (ubtake, periplasm) (EC 3.6.3.2), encoded by fig|85698.284.peg.4994.
- 2 H+ [cytoplasm] + Magnesium [periplasm] <-> 2 H+ [periplasm] + Magnesium [cytoplasm]. Magnesium (Mg+2) transport in/out via proton antiport (periplasm), no gene assigned.
- Sulfur dioxide [periplasm] <-> Sulfur dioxide [cytoplasm]. SO2 transport via diffusion (periplasm), spontaneous (no gene).
- H+ [periplasm] + Mercury charged 2 [cytoplasm] -> H+ [cytoplasm] + Mercury charged 2 [periplasm]. Mercury (Hg+2) transport out via proton antiport (periplasm), encoded by fig|85698.284.peg.2791.
- H+ [periplasm] + Sodium [cytoplasm] -> H+ [cytoplasm] + Sodium [periplasm]. Sodium transport out via proton antiport (cytoplasm to periplasm), encoded by fig|85698.284.peg.3698.
- H+ [periplasm] + Sulfate [periplasm] -> H+ [cytoplasm] + Sulfate [cytoplasm]. Sulfate transport in via proton symport (periplasm to cytoplasm), no gene assigned.
- ATP [cytoplasm] + H2O [cytoplasm] + Fe(III)hydroxamate [periplasm] -> H+ [cytoplasm] + ADP [cytoplasm] + Phosphate [cytoplasm] + Fe(III)hydroxamate [cytoplasm]. Ferric-dicitrate transport via ABC system (periplasm), encoded by fig|85698.284.peg.1125 and fig|85698.284.peg.2581.
- Sodium [periplasm] + Calcium [cytoplasm] <-> Calcium [periplasm] + Sodium [cytoplasm]. Calcium / sodium antiporter (1:1), no gene assigned.
- H+ [periplasm] + Calcium [cytoplasm] -> Calcium [periplasm] + H+ [cytoplasm]. Calcium (Ca+2) transport out via proton antiport (periplasm), encoded by fig|85698.284.peg.3698.
- Magnesium [periplasm] -> Magnesium [cytoplasm]. Magnesium (+2) transport in via diffusion, encoded by fig|85698.284.peg.5242.
- H+ [cytoplasm] + 2 Chloride [periplasm] -> H+ [periplasm] + 2 Chloride [cytoplasm]. Chloride transport out via proton antiport (2:1) (periplasm), encoded by fig|85698.284.peg.18.
- ATP [cytoplasm] + H2O [cytoplasm] + 2-3-dihydroxybenzoylserine trimer-Fe-III [periplasm] -> H+ [cytoplasm] + ADP [cytoplasm] + Phosphate [cytoplasm] + 2-3-dihydroxybenzoylserine trimer-Fe-III [cytoplasm]. 23dhbsz3 Fe III transport via ABC system periplasm, encoded by fig|85698.284.peg.1125 and fig|85698.284.peg.2581 and fig|85698.284.peg.2580 and fig|85698.284.peg.2579.
- NADPH + 2 2-3-dihydroxybenzoylserine trimer-Fe-III -> 3 H+ + 2 Fe2+ + NADP+ + 2 2-3-dihydroxybenzoylserine trimer in the cytoplasm. Fe(III)-(2,3-dihydroxybenzoylserine)3 reductase via NADPH, encoded by fig|85698.284.peg.529.
- 2 Citrate + Iron (Fe3+) -> Fe(III)dicitrate in the extracellular. Dicitrate Fe(III) binding (spontaneous), spontaneous (no gene).
- ATP [cytoplasm] + Selenate [periplasm] + H2O [cytoplasm] -> H+ [cytoplasm] + ADP [cytoplasm] + Phosphate [cytoplasm] + Selenate [cytoplasm]. Selenatenate transport via ABC system (periplasm), encoded by fig|85698.284.peg.2544 or fig|85698.284.peg.2543.
- H+ [periplasm] + Phosphate [periplasm] -> H+ [cytoplasm] + Phosphate [cytoplasm]. Phosphate reversible transport via symport (periplasm), encoded by fig|85698.284.peg.1261.
- Chloride [periplasm] -> Chloride [cytoplasm]. Chloride ion transport in via diffusion (periplasm), encoded by fig|85698.284.peg.18.
- Phosphate [cytoplasm] -> Phosphate [periplasm]. Phosphate export via facillated diffusion (periplasm), encoded by fig|85698.284.peg.4361.
- 2 Fe(III)dicitrate + NADPH -> H+ + 2 Fe2+ + NADP+ + 4 Citrate in the cytoplasm. Ferric-dicitrate reductase via nadph, encoded by fig|85698.284.peg.529.
- Acetyl-CoA + Aminomethylphosphonate -> 2-N-acetamidomethylphosphonate + CoA in the cytoplasm. Aminoalkylphosphonate N-acetyltransferase, encoded by fig|85698.284.peg.2119.
- ATP [cytoplasm] + H2O [cytoplasm] + Thiosulfate [periplasm] -> H+ [cytoplasm] + ADP [cytoplasm] + Phosphate [cytoplasm] + Thiosulfate [cytoplasm]. Thiosulfate transport via ABC system (periplasm) (EC 3.6.3.25), encoded by fig|85698.284.peg.4407.
- ATP [cytoplasm] + H2O [cytoplasm] + Sulfate [periplasm] -> H+ [cytoplasm] + ADP [cytoplasm] + Phosphate [cytoplasm] + Sulfate [cytoplasm]. Sulfate transport via ABC system (periplasm) (EC 3.6.3.25), encoded by fig|85698.284.peg.4407.
- H+ [periplasm] + Potassium [periplasm] -> H+ [cytoplasm] + Potassium [cytoplasm]. Potassium transport in via proton symport (periplasm), encoded by fig|85698.284.peg.384 or fig|85698.284.peg.383.
- H+ [periplasm] + Potassium [cytoplasm] -> H+ [cytoplasm] + Potassium [periplasm]. Potassium transport out via proton antiport (periplasm), encoded by fig|85698.284.peg.3698 or fig|85698.284.peg.4794.
- ATP [cytoplasm] + H2O [cytoplasm] + Potassium [periplasm] -> H+ [cytoplasm] + ADP [cytoplasm] + Phosphate [cytoplasm] + Potassium [cytoplasm]. Potassium ABC transporter (periplasm) (EC 3.6.3.10, 3.6.3.12), encoded by fig|85698.284.peg.4838 and fig|85698.284.peg.4837 and (fig|85698.284.peg.4836 or fig|85698.284.peg.4836).
- Cadmium [cytoplasm] + H+ [periplasm] -> H+ [cytoplasm] + Cadmium [periplasm]. Cadmium (Cd+2) transport out via proton antiport (periplasm), encoded by fig|85698.284.peg.4457.
- Cadmium [periplasm] -> Cadmium [cytoplasm]. Cadmium (+2) transport in via permease (no H+), encoded by fig|85698.284.peg.711.
- Cadmium [cytoplasm] + ATP [cytoplasm] + H2O [cytoplasm] -> H+ [cytoplasm] + Cadmium [periplasm] + ADP [cytoplasm] + Phosphate [cytoplasm]. Cadmium (Cd+2) ABC transporter (periplasm) (EC 3.6.3.46, 3.6.3.3), encoded by fig|85698.284.peg.1922 or fig|85698.284.peg.2228.
- Zinc [periplasm] + ATP [cytoplasm] + H2O [cytoplasm] -> H+ [cytoplasm] + ADP [cytoplasm] + Phosphate [cytoplasm] + Zinc [cytoplasm]. Zinc (Zn+2) transport via ABC system (periplasm) (EC 3.6.3.5), encoded by fig|85698.284.peg.222 and fig|85698.284.peg.223 and fig|85698.284.peg.221.
- Zinc [cytoplasm] + ATP [cytoplasm] + H2O [cytoplasm] -> H+ [cytoplasm] + ADP [cytoplasm] + Phosphate [cytoplasm] + Zinc [periplasm]. Zinc (Zn+2) ABC transporter, efflux (periplasm) (EC 3.6.3.5), encoded by fig|85698.284.peg.2228.
- Zinc [periplasm] -> Zinc [cytoplasm]. Zinc transport in via permease (no H+), encoded by fig|85698.284.peg.711.
- H+ [periplasm] + Zinc [cytoplasm] -> H+ [cytoplasm] + Zinc [periplasm]. Zinc (Zn+2) transport out via proton antiport (periplasm), encoded by fig|85698.284.peg.4457.
- ATP [cytoplasm] + Nickel [periplasm] + H2O [cytoplasm] -> H+ [cytoplasm] + Nickel [cytoplasm] + ADP [cytoplasm] + Phosphate [cytoplasm]. Nickel transport via ABC system (uptake, periplasm) (EC 3.6.3.24), encoded by fig|85698.284.peg.4994.
- Nickel [cytoplasm] + ATP [cytoplasm] + H2O [cytoplasm] -> H+ [cytoplasm] + ADP [cytoplasm] + Phosphate [cytoplasm] + Nickel [periplasm]. Nickle (Ni+2) ABC transporter (periplasm) (EC 3.6.3.24), encoded by fig|85698.284.peg.2228.
- Nickel [periplasm] -> Nickel [cytoplasm]. Nickel (+2) transport in via permease (no H+), encoded by fig|85698.284.peg.3800.
- Nickel [cytoplasm] + H+ [periplasm] -> H+ [cytoplasm] + Nickel [periplasm]. Nickle (Ni+2) transport out via proton antiport (periplasm), encoded by fig|85698.284.peg.2791 or fig|85698.284.peg.4457.
- ATP [cytoplasm] + Copper [cytoplasm] + H2O [cytoplasm] -> Copper [periplasm] + H+ [cytoplasm] + ADP [cytoplasm] + Phosphate [cytoplasm]. Copper (Cu+2) ABC transporter (periplasm) (EC 3.6.3.4), encoded by fig|85698.284.peg.2228 or fig|85698.284.peg.1922 or fig|85698.284.peg.3877 or fig|85698.284.peg.4044.
- Copper [periplasm] -> Copper [cytoplasm]. Copper transport in via permease (no H+), encoded by fig|85698.284.peg.711.
- ATP [cytoplasm] + Co2+ [cytoplasm] + H2O [cytoplasm] -> H+ [cytoplasm] + ADP [cytoplasm] + Phosphate [cytoplasm] + Co2+ [periplasm]. Cobalt (Co+2) ABC transporter (periplasm), encoded by fig|85698.284.peg.2228.
- Co2+ [periplasm] -> Co2+ [cytoplasm]. Cobalt transport in via permease (no H+), encoded by fig|85698.284.peg.3800.
- H+ [periplasm] + Co2+ [cytoplasm] -> H+ [cytoplasm] + Co2+ [periplasm]. Cobalt (Co+2) transport out via proton antiport (periplasm), encoded by fig|85698.284.peg.4457.
- Manganese [periplasm] -> Manganese [cytoplasm]. Manganese transport in via permease (no H+), encoded by fig|85698.284.peg.711.
- Manganese [cytoplasm] + H+ [periplasm] -> H+ [cytoplasm] + Manganese [periplasm]. Manganese (Mn+2) transport out via proton antiport (periplasm), encoded by fig|85698.284.peg.4457.

Genes: fig|85698.284.peg.384, fig|85698.284.peg.383, fig|85698.284.peg.5755, fig|85698.284.peg.1125, fig|85698.284.peg.2581, fig|85698.284.peg.2580, fig|85698.284.peg.2579, fig|85698.284.peg.5597, fig|85698.284.peg.4357, fig|85698.284.peg.2605, fig|85698.284.peg.2228, fig|85698.284.peg.5940, fig|85698.284.peg.215, fig|85698.284.peg.5811, fig|85698.284.peg.4707, fig|85698.284.peg.4457, fig|85698.284.peg.222, fig|85698.284.peg.223, fig|85698.284.peg.221, fig|85698.284.peg.3317, fig|85698.284.peg.4838, fig|85698.284.peg.4837, fig|85698.284.peg.4836, fig|85698.284.peg.278, fig|85698.284.peg.1634, fig|85698.284.peg.2671, fig|85698.284.peg.2670, fig|85698.284.peg.1385, fig|85698.284.peg.1383, fig|85698.284.peg.1384, fig|85698.284.peg.1386, fig|85698.284.peg.4073, fig|85698.284.peg.4072, fig|85698.284.peg.4071, fig|85698.284.peg.4994, fig|85698.284.peg.1922, fig|85698.284.peg.3877, fig|85698.284.peg.4044, fig|85698.284.peg.3698, fig|85698.284.peg.4794, fig|85698.284.peg.2791, fig|85698.284.peg.711, fig|85698.284.peg.3800, fig|85698.284.peg.5242, fig|85698.284.peg.18, fig|85698.284.peg.529, fig|85698.284.peg.2544, fig|85698.284.peg.2543, fig|85698.284.peg.1261, fig|85698.284.peg.4361, fig|85698.284.peg.2119, fig|85698.284.peg.4407